One subsystem of AGORA 1.03 Ralstonia sp. 5_7_47FAA, a genome-scale metabolic model of Ralstonia sp. 5_7_47FAA: 4 reactions and 4 genes.

reaction | equation | compartment | EC | gene rule | PMID
D-Fructose 1-Phosphate D-Glyceraldehyde-3-Phosphate-Lyase | D-Fructose 1-phosphate <-> Dihydroxyacetone phosphate + D-Glyceraldehyde | cytosol | 4.1.2.13 | 658664.3.peg.2078 | -
Hexokinase (D-Fructose:ATP) | ATP + D-Fructose -> ADP + D-Fructose 6-phosphate + H+ | cytosol | 2.7.1.1, 2.7.1.4 | 658664.3.peg.1002 | -
Mannose-6-Phosphate Isomerase | D-Mannose 6-phosphate <-> D-Fructose 6-phosphate | cytosol | 5.3.1.8 | 658664.3.peg.1311 | -
Mannose-1-Phosphate Guanylyltransferase (GDP) | GDP + H+ + D-Mannose 1-phosphate -> GDP-alpha-D-mannose(2-) + phosphate | cytosol | 2.7.7.22 | 658664.3.peg.4029 | -

Genes: 658664.3.peg.2078, 658664.3.peg.1002, 658664.3.peg.4029, 658664.3.peg.1311

Subsystem: Fructose and mannose metabolism